THIAZOLE-SYN-GS1 in an organism or community that the file does not name
Subsystem of GCA_000828055.2 (dienerlab/2026_strain_course), a genome-scale metabolic model of an organism or community that the file does not name. It holds 7 reactions and 11 genes.

- H+ + Pyruvate + Glyceraldehyde3-phosphate -> CO2 + 1-deoxy-D-xylulose5-phosphate in the cytosol. 1-Deoxy-D-xylulose-5-phosphate pyruvate-lyase (carboxylating) (EC 2.2.1.7), encoded by CP010523_2_4009. KEGG R05636; MetaNetX MNXR97831.
- 1-deoxy-D-xylulose5-phosphate + Iminoglycine + C-terminal Gly-NH-CH(2)-C(O)SH residue -> 2 H2O + (2R,5Z)-4-methyl-5-[2-(phosphonatooxy)ethylidene]-2,5-dihydro-1,3-thiazole-2-carboxylate + C-terminal Gly-Gly residue in the cytosol. thiazole synthase (EC 2.8.1.10), encoded by CP010523_2_4862.
- (2R,5Z)-4-methyl-5-[2-(phosphonatooxy)ethylidene]-2,5-dihydro-1,3-thiazole-2-carboxylate -> 2-(2-Carboxy-4-methylthiazol-5-yl)ethyl phosphate in the cytosol. 2-(2-carboxy-4-methylthiazol-5-yl)ethyl phosphate isomerase (EC 5.3.99.10), no gene assigned.
- ATP + C-terminal Gly-Gly residue -> PPi + Adenylated-ThiS-Proteins in the cytosol. ATP:[ThiS] adenylyltransferase (EC 2.7.7.73), encoded by CP010523_2_1714 or CP010523_2_3516 or CP010523_2_4860.
- 2 Reducedferredoxin + a ThiI persulfide + Adenylated-ThiS-Proteins -> AMP + 2 Oxidizedferredoxin + a [ThiI sulfur-carrier protein]-L-cysteine + C-terminal Gly-NH-CH(2)-C(O)SH residue in the cytosol. RXN-9788 (EC 2.8.1.7), encoded by CP010523_2_1249 or CP010523_2_1664 or CP010523_2_1716 or CP010523_2_2060 or CP010523_2_933.
- L-Cysteine + a [ThiI sulfur-carrier protein]-L-cysteine -> L-Alanine + a ThiI persulfide in the cytosol. RXN-9787 (EC 2.8.1.7), encoded by CP010523_2_1249 or CP010523_2_1664 or CP010523_2_1716 or CP010523_2_2060 or CP010523_2_933.
- NADPH + S-Adenosyl-L-methionine + L-Tyrosine -> H+ + NADP + L-Methionine + 5'-Deoxyadenosine + p-Cresol + Iminoglycine in the cytosol. 2-iminoacetate synthase (EC 4.1.99.19), encoded by CP010523_2_4863.